AGORA2 Acidaminococcus sp BV3L6: Ubiquinone and other terpenoid-quinone biosynthesis
Organism: Acidaminococcus sp BV3L6
13 reactions.

1. Chorismate pyruvate lyase (CHRPL), EC 4.1.3.40
   chorismate -> 4-hydroxybenzoate + Pyruvate  (cytosol)

2. Hydroxybenzoate octaprenyltransferase (HBZOPT), EC 2.5.1.39
   4-hydroxybenzoate + all-trans-Octaprenyl diphosphate -> 3-Octaprenyl-4-hydroxybenzoate + Diphosphate  (cytosol)

3. Octaprenyl-hydroxybenzoate decarboxylase (OPHBDC), EC 4.1.1.-
   3-Octaprenyl-4-hydroxybenzoate + H+ -> 2-Octaprenylphenol + CO2  (cytosol)

4. 2-Octaprenylphenol hydroxylase (anaerobic) (OPHHX3)
   2-Octaprenylphenol + 2 ATP + 3 H2O + NAD+ -> 2-Octaprenyl-6-hydroxyphenol + 2 ADP + 3 H+ + NADH + 2 phosphate  (cytosol)

5. 2-octaprenyl-6-hydroxyphenol methylase (OHPHM), EC 2.1.1.222, 2.1.1.64
   2-Octaprenyl-6-hydroxyphenol + S-Adenosyl-L-methionine -> 2-Octaprenyl-6-methoxyphenol + S-Adenosyl-L-homocysteine + H+  (cytosol)

6. 2-octaprenyl-6-methoxyphenol hydroxylase (anaerobic) (OMPHHX3), EC 1.14.13.-
   2-Octaprenyl-6-methoxyphenol + 2 ATP + 3 H2O + NAD+ -> 2-Octaprenyl-6-methoxy-1,4-benzoquinol + 2 ADP + 3 H+ + NADH + 2 phosphate  (cytosol)

7. 2-Octaprenyl-6-methoxy-benzoquinol methylase (OMBZLM), EC 2.1.1.201
   2-Octaprenyl-6-methoxy-1,4-benzoquinol + S-Adenosyl-L-methionine -> 2-Octaprenyl-3-methyl-6-methoxy- 1,4-benzoquinol + S-Adenosyl-L-homocysteine + H+  (cytosol)

8. 2-Octaprenyl-3-methyl-6-methoxy-1,4-benzoquinol hydroxylase (anaerobic) (OMMBLHX3), EC 1.14.13.-
   2-Octaprenyl-3-methyl-6-methoxy- 1,4-benzoquinol + 2 ATP + 3 H2O + NAD+ -> 2-Octaprenyl-3-methyl-5-hydroxy-6-methoxy-1,4-benzoquinol + 2 ADP + 3 H+ + NADH + 2 phosphate  (cytosol)

9. 3-Dimethylubiquinonol 3-methyltransferase (DMQMT), EC 2.1.1.64
   2-Octaprenyl-3-methyl-5-hydroxy-6-methoxy-1,4-benzoquinol + S-Adenosyl-L-methionine -> S-Adenosyl-L-homocysteine + H+ + Ubiquinol-8  (cytosol)

10. S-adenosylmethione:2-demthylmenaquinone methyltransferase (menaquinone 7), reversed (AMMQT7rev), EC 2.1.1.163
   S-Adenosyl-L-homocysteine + H+ + Menaquinone 7 -> 2-Demethylmenaquinone 7 + S-Adenosyl-L-methionine  (cytosol)

11. 1,4-dihydroxy-2-naphthoate polyprenyltransferase (DHNAOT7), EC 2.5.1.74
   2-Demethylmenaquinone 7 + CO2 + NADH + Diphosphate -> 1,4-Dihydroxy-2-naphthoate + all-trans-Heptaprenyl diphosphate + NAD+  (cytosol)

12. 1,4-dihydroxy-2-naphthoate octaprenyltransferase (DHNAOT4), EC 2.5.1.74
   1,4-Dihydroxy-2-naphthoate + H+ + all-trans-Octaprenyl diphosphate -> 2-Demethylmenaquinol 8 + CO2 + Diphosphate  (cytosol)

13. S-adenosylmethione:2-demthylmenaquinole methyltransferase (menaquinone 8) (AMMQLT8), EC 2.1.1.163
   2-Demethylmenaquinol 8 + S-Adenosyl-L-methionine -> S-Adenosyl-L-homocysteine + H+ + Menaquinol 8  (cytosol)